Pathway: Taurine and hypotaurine metabolism - Francisella philomiragia O#319-036
KEGG pathway fpm00430
Organism: Francisella philomiragia O#319-036 (Prokaryotes > Bacteria > other Gammaproteobacteria > Francisella)
Derived from the reference map by orthology, which does not show that the pathway is active here.
Class: Metabolism > Metabolism of other amino acids

Phosphate acetyltransferase-acetate kinase pathway, acetyl-CoA => acetate (module M00579, complete in this genome):
(1) Acetyl-CoA <=> Acetyl phosphate. Acetyl-CoA + Orthophosphate <=> CoA + Acetyl phosphate (R00230, EC 2.3.1.8). Catalysed by phosphate acetyltransferase: pta (LA56_1469).
(2) Acetyl phosphate <=> Acetate. ATP + Acetate <=> ADP + Acetyl phosphate (R00315, EC 2.7.2.1). Catalysed by acetate kinase: ackA (LA56_1468).

Further reactions:
L-Cysteate => Taurine. L-Cysteate <=> Taurine + CO2 (R01682, EC 4.1.1.15). Catalysed by glutamate decarboxylase: LA56_1276.
Taurine => 5-L-Glutamyl-taurine. (5-L-Glutamyl)-peptide + Taurine <=> Peptide + 5-L-Glutamyl-taurine (R01687, EC 2.3.2.2). Catalysed by gamma-glutamyltranspeptidase / glutathione hydrolase: ggt (LA56_249).
3-Sulfino-L-alanine => Hypotaurine. 3-Sulfino-L-alanine <=> Hypotaurine + CO2 (R02466, EC 4.1.1.15). Catalysed by glutamate decarboxylase: LA56_1276.

Modules complete in this genome:
Phosphate acetyltransferase-acetate kinase pathway, acetyl-CoA => acetate (M00579)
